One subsystem of blankName (saracardoso/Metabolic_Models), a genome-scale metabolic model of Homo sapiens: 4 reactions and 2 genes.

1. Protoporphyrinogen Oxidase, Mitochondrial, EC 1.3.3.4
   3 O2 + 2 protoporphyrinogen IX -> 6 H2O + 2 protoporphyrin  (mitochondria)
   Genes: PPOX
   Evidence: PMID 8771201

2. Ferrochelatase, Mitochondrial, EC 4.99.1.1
   Fe2+ + protoporphyrin -> 2 H+ + heme  (mitochondria)
   Genes: FECH
   Evidence: PMID 7983009 Closed in the default model.

3. Protoporphyrinogen Oxidase (Aerobic)
   1.5 O2 + protoporphyrinogen IX -> 3 H2O + protoporphyrin  (cytosol)
   Evidence: PMID 21749716 Closed in the default model.

4. Ferrochelatase, Cytosol
   Fe2+ + protoporphyrin -> 2 H+ + heme  (cytosol)
   Evidence: PMID 21749716

Genes: FECH, PPOX

Subsystem: Heme synthesis